AGORA2 Enterococcus faecium E0333: Glutathione metabolism
Organism: Enterococcus faecium E0333
4 reactions and 5 genes.

- L-cysteinylglycine + Water -> L-cysteine + Glycine in the cytosol. Alanyl Aminopeptidase (Cys-Gly) (EC 3.4.11.1, 3.4.11.2, 3.4.11.23, 3.4.13.-, 3.4.13.18), encoded by OGG_RS13505 or OGG_RS12980 or OGG_RS16425.
- ATP + L-cysteine + L-glutamate -> ADP + gamma-L-Glutamyl-L-cysteine + proton + hydrogenphosphate in the cytosol. Gamma-Glutamylcysteine Synthetase (EC 6.3.2.2), encoded by OGG_RS14780.
- ATP + gamma-L-Glutamyl-L-cysteine + Glycine -> ADP + Reduced glutathione + proton + hydrogenphosphate in the cytosol. Glutathione Synthetase (EC 6.3.2.3), encoded by OGG_RS14780.
- 2 Reduced glutathione + Nicotinamide adenine dinucleotide phosphate <-> Oxidized glutathione + proton + Nicotinamide adenine dinucleotide phosphate - reduced in the cytosol. glutathione disulfide reductase (EC 1.8.1.7), encoded by OGG_RS17635.